blankName (saracardoso/Metabolic_Models): Eicosanoid metabolism
Organism: Homo sapiens
30 reactions and 32 genes.

reaction | equation | compartment | EC | gene rule | PMID
MAR08545 | arachidonate + O2 -> 12(R)-HPETE | cytosol | 1.13.11.- | ALOX12B | -
MAR08546 | (13E)-11alpha-hydroxy-9,15-dioxoprost-13-enoate + H+ + NADPH <-> NADP+ + prostaglandin E1 | cytosol | - | DHRS4 or CBR1 or CBR3 | -
MAR08547 | H2O + leukotriene C4 -> glycine + leukotriene F4 | cytosol | - | - | - Closed in the default model.
MAR08552 | H2O + LTD4 <-> glycine + leukotriene E4 | cytosol | - | - | -
MAR08549 | H2O + leukotriene F4 <-> glutamate + leukotriene E4 | cytosol | - | - | -
MAR08550 | GSH + leukotriene A4 -> leukotriene C4 | endoplasmic reticulum | 4.4.1.20 | LTC4S | - Closed in the default model.
MAR08548 | H2O + leukotriene C4 -> glutamate + LTD4 | endoplasmic reticulum | 2.3.2.2 | GGT5 or GGT1 or GGTLC2 or GGT7 or GGT2P or GGTLC1 or GGT6 | - Closed in the default model.
MAR08554 | arachidonate + H+ + NADPH + O2 -> 12-hydroxy-arachidonate + H2O + NADP+ | endoplasmic reticulum | 1.14.14.1 | CYP2F1 | -
MAR08555 | arachidonate + H+ + NADPH + O2 -> 18-hydroxy-arachidonate + H2O + NADP+ | endoplasmic reticulum | 1.14.14.1 | CYP4F8 | -
MAR08556 | arachidonate + H+ + NADPH + O2 -> 10-HETE + H2O + NADP+ | endoplasmic reticulum | 1.14.14.1 | CYP4F12 | -
MAR08557 | arachidonate + H+ + NADPH + 2 O2 -> H2O + NADP+ + prostaglandin H2 | cytosol | 1.14.99.1 | PTGS2 or PTGS1 | - Closed in the default model.
MAR08558 | arachidonate + H+ + NADPH + 2 O2 -> H2O + NADP+ + prostaglandin H2 | endoplasmic reticulum | 1.14.99.1 | PTGS2 or PTGS1 | - Closed in the default model.
MAR08560 | prostaglandin E2 <-> prostaglandin H2 | endoplasmic reticulum | 5.3.99.3 | PTGES3 or PTGES2 or PTGES | -
MAR08559 | prostaglandin D2 -> prostaglandin H2 | endoplasmic reticulum | 5.3.99.2 | PTGDS or HPGDS | - Closed in the default model.
MAR08561 | 20-OH-LTB4 + O2 -> 20-COOH-LTB4 + H+ + H2O | endoplasmic reticulum | - | - | - Closed in the default model.
MAR01575: Cytochrome P450 Leukotriene B4 | 20-OH-LTB4 + NADPH + 1.5 O2 -> 20-COOH-LTB4 + 2 H2O + NADP+ | endoplasmic reticulum | - | - | 11160764, 2172735, 3001504 Closed in the default model.
MAR03016: RE2078M | prostaglandin E2 -> H2O + prostaglandin A2 | mitochondria | - | - | 10200320, 234423 Closed in the default model.
MAR03801: Long-Chain-Fatty-Acid- Coenzyme A Ligase | 6,7-dihydro-5-oxo-12-epi-LTB4 + ATP + CoA <-> 5-oxo-12(R)-hydroxy-eicosa-(8E,10E,14Z)-trienoyl-CoA + AMP + PPi | mitochondria | 6.2.1.3 | ACSL4 or ACSL3 or ACSL1 or ACSL6 or ACSL5 | 9784915
MAR03803: Long-Chain-Fatty-Acid- Coenzyme A Ligase | 6,7-dihydro-5-oxo-12-epi-LTB4 + ATP + CoA <-> 5-oxo-12(R)-hydroxy-eicosa-(8E,10E,14Z)-trienoyl-CoA + AMP + PPi | endoplasmic reticulum | 6.2.1.3 | ACSL4 or ACSL3 or SLC27A2 or ACSL1 or ACSL6 or ACSL5 | 9784915
MAR03805: Long-Chain-Fatty-Acid- Coenzyme A Ligase | 6,7-dihydro-5-oxo-12-epi-LTB4 + ATP + CoA <-> 5-oxo-12(R)-hydroxy-eicosa-(8E,10E,14Z)-trienoyl-CoA + AMP + PPi | peroxisome | 6.2.1.3 | ACSL4 or ACSL3 or SLC27A2 or ACSL1 or ACSL6 or ACSL5 | 9784915
MAR03836: RE3421R | prostaglandin J2 -> delta-12-prostaglandin J2 | endoplasmic reticulum | - | - | 11786541, 8521498 Closed in the default model.
MAR03840: Leukotriene-B4 20-Monooxygenase | 10,11-dihydro-12-epi-LTB4 + H+ + NADPH + O2 -> 20-OH-10,11-dihydro-LTB4 + H2O + NADP+ | cytosol | 1.14.13.30 | - | 8244977, 9862787 Closed in the default model.
MAR03842: Leukotriene-B4 20-Monooxygenase | H+ + NADPH + O2 + 10,11-dihydro-12-epi-LTB4 -> 20-OH-10,11-dihydro-LTB4 + H2O + NADP+ | endoplasmic reticulum | 1.14.13.30 | CYP4F22 or CYP4F2 or CYP4F3 | 8244977, 9862787 Closed in the default model.
MAR03846: Long-Chain-Fatty-Acid- Coenzyme A Ligase | 10,11-dihydro-12-epi-LTB4 + ATP + CoA <-> 10,11-dihydro-LTB4-CoA + AMP + PPi | mitochondria | 6.2.1.3 | ACSL4 or ACSL3 or ACSL1 or ACSL6 or ACSL5 | 9784915
MAR03872: Long-Chain-Fatty-Acid- Coenzyme A Ligase | ATP + CoA + 10,11-dihydro-12-epi-LTB4 -> 10,11-dihydro-LTB4-CoA + AMP + PPi | endoplasmic reticulum | 6.2.1.3 | ACSL4 or ACSL3 or SLC27A2 or ACSL1 or ACSL6 or ACSL5 | 9784915 Closed in the default model.
MAR03874: Long-Chain-Fatty-Acid- Coenzyme A Ligase | 10,11-dihydro-12-epi-LTB4 + ATP + CoA <-> 10,11-dihydro-LTB4-CoA + AMP + PPi | peroxisome | 6.2.1.3 | ACSL4 or ACSL3 or SLC27A2 or ACSL1 or ACSL6 or ACSL5 | 9784915
MAR03880: RE3452C | 3 arachidonate + 5 H+ + 5 O2- -> 3 12-peroxy-(5Z,8Z,10E,14Z)-eicosatetraenoate + 4 H2O | cytosol | - | - | 2123555
MAR03898: RE3490C | 15(S)-HPETE -> 15(S)-HEPE + H2O | cytosol | 3.1.2.2 | - | 11034610 Closed in the default model.
MAR09934: Formation of 15-Keto-Prostaglandin F2A | NAD+ + prostaglandin F2alpha <-> H+ + NADH + 15-Keto-Prostaglandin F2A | cytosol | 1.1.1.141, 1.1.1.196 | HPGD | 21962087
MAR10406: Formation of Thromboxane B2 | H2O + thromboxane A2 <-> thromboxane B2 | cytosol | - | - | 21962087

Genes: ALOX12B, DHRS4, CBR1, CBR3, GGT5, GGT1, GGTLC2, GGT7, GGT2P, GGTLC1, GGT6, LTC4S, CYP2F1, CYP4F8, CYP4F12, PTGS2, PTGS1, PTGDS, HPGDS, PTGES3, PTGES2, PTGES, ACSL4, ACSL3, ACSL1, ACSL6, ACSL5, SLC27A2, CYP4F22, CYP4F2, CYP4F3, HPGD